One subsystem of L_lactis_NZ9000 (DriesClose/Validation-PaRMMoSaHN), a genome-scale metabolic model of an organism or community that the file does not name: 10 reactions and 5 genes.

reaction | equation | compartment | EC | gene rule | PMID
Acetyl-CoA:acetyl-CoA C-acetyltransferase | 2 Acetyl-CoA ⇌ CoA + Acetoacetyl-CoA | cytosol | 2.3.1.16, 2.3.1.9 | KDHFCO_04870 | -
acetyl-CoA:acetoacetyl-CoA C-acetyltransferase (thioester-hydrolysing, carboxymethyl-forming) | H2O + Acetyl-CoA + Acetoacetyl-CoA → H+ + CoA + HMG-CoA | cytosol | 2.3.3.10, 4.1.3.5 | KDHFCO_04865 | -
(R)-Mevalonate:NADP+ oxidoreductase (CoA acylating) | 2 H+ + 2 NADPH + HMG-CoA → 2 NADP + CoA + Mevalonic acid | cytosol | 1.1.1.34 | KDHFCO_04875 | -
ATP:(R)-mevalonate 5-phosphotransferase | ATP + Mevalonic acid → H+ + ADP + 5-phosphomevalonate | cytosol | 2.7.1.36 | KDHFCO_02220 | -
phosphomevalonate dehydratase | 5-phosphomevalonate → H2O + trans-anhydromevalonate 5-phosphate-c0 | cytosol | - | - | -
anhydromevalonate phosphate decarboxylase | H+ + trans-anhydromevalonate 5-phosphate-c0 → CO2 + Isopentenyl phosphate | cytosol | 4.1.1.33 | - | -
Isopentenyl phosphate isomerase | Isopentenyl phosphate ⇌ DMAP | cytosol | 5.3.3.2 | KDHFCO_02235 | -
isopentenyl phosphate kinase | H+ + ATP + Isopentenyl phosphate ⇌ ADP + Isopentenyldiphosphate | cytosol | 2.7.4.26 | - | -
Isopentenyl-diphosphate delta3-delta2-isomerase | Isopentenyldiphosphate ⇌ DMAPP | cytosol | 5.3.3.2 | KDHFCO_02235 | -
butanoyl-CoA:acetyl-CoA C-butanoyltransferase | Acetyl-CoA + Butyryl-CoA ⇌ CoA + 3-Oxohexanoyl-CoA | cytosol | 2.3.1.9, 2.3.1.16 | KDHFCO_04870 | -

Genes: KDHFCO_04870, KDHFCO_02235, KDHFCO_04865, KDHFCO_04875, KDHFCO_02220

Subsystem: mevalonate pathway IV (archaea)